A KEGG organism pathway
Organism: Prochlorococcus marinus MIT 9313 (Prokaryotes > Bacteria > Cyanobacteriota > Prochlorococcus)
Derived from the reference map by orthology, which does not show that the pathway is active here.

Reactions:
  L-Asparagine => L-Aspartate. L-Asparagine + H2O <=> L-Aspartate + Ammonia (R00485, EC 3.5.1.1). Catalysed by L-asparaginase: PMT_0825.
  Dhurrin => (S)-4-Hydroxymandelonitrile. Dhurrin + H2O <=> (S)-4-Hydroxymandelonitrile + beta-D-Glucose (R10035, EC 3.2.1.21). Catalysed by beta-glucosidase: PMT_1964.
  Glycine <=> L-Serine. 5,10-Methylenetetrahydrofolate + Glycine + H2O <=> Tetrahydrofolate + L-Serine (R00945, EC 2.1.2.1). Catalysed by glycine hydroxymethyltransferase: PMT_1847.
  Prunasin => Mandelonitrile. Prunasin + H2O <=> Mandelonitrile + D-Glucose (R02558, EC 3.2.1.21). Catalysed by beta-glucosidase: PMT_1964.
  Amygdalin => Prunasin. Prunasin + D-Glucose <=> Amygdalin + H2O (R02985, EC 3.2.1.21). Catalysed by beta-glucosidase: PMT_1964.
  Lotaustralin => (2R)-2-Hydroxy-2-methylbutanenitrile. Lotaustralin + H2O <=> (2R)-2-Hydroxy-2-methylbutanenitrile + beta-D-Glucose (R10039, EC 3.2.1.21). Catalysed by beta-glucosidase: PMT_1964.
  Linamarin => Acetone cyanohydrin. Linamarin + H2O <=> Acetone cyanohydrin + beta-D-Glucose (R10040, EC 3.2.1.21). Catalysed by beta-glucosidase: PMT_1964.

Name of this pathway: Cyanoamino acid metabolism - Prochlorococcus marinus MIT 9313
KEGG pathway pmt00460
Class: Metabolism > Metabolism of other amino acids
